One subsystem of Path2Models BMID000000142724, a genome-scale metabolic model of Riemerella anatipestifer (strain ATCC 11845 / DSM 15868 / JCM 9532 / NCTC 11014): 14 reactions and 9 genes.
The model assigns no subsystems; reactions are grouped by the KEGG pathway of their KEGG reaction, so a group may be only a fragment of its pathway. Arrows are two-way because the pipeline did not curate directions.

reaction | equation | compartment | EC | gene rule | PMID
L-Valine:2-oxoglutarate aminotransferase | 3-methyl-2-oxobutanoate + L-glutamate <-> L-valine zwitterion + 2-oxoglutarate | intracellular | 2.6.1.42, 2.6.1.6 | RA0C_0794 or RA0C_2004 | -
L-aspartate 1-carboxy-lyase (beta-alanine-forming) | H(+) + L-aspartate(1-) <-> CO(2) + beta-alanine zwitterion | intracellular | 4.1.1.11, 4.1.1.15 | RA0C_0753 | -
(R)-Pantoate:beta-alanine ligase (AMP-forming) | H(+) + diphosphate(3-) + AMP + (R)-pantothenate <-> beta-alanine zwitterion + ATP + (R)-pantoate | intracellular | 6.3.2.1 | RA0C_1935 | -
Pantothenate amidohydrolase | H2O + (R)-pantothenate <-> beta-alanine zwitterion + (R)-pantoate | intracellular | 3.5.1.22 | RA0C_1935 | -
N-[(R)-4'-Phosphopantothenoyl]-L-cysteine carboxy-lyase | H(+) + N-[(R)-4-phosphonatopantothenoyl]-L-cysteinate <-> CO(2) + D-pantetheine 4'-phosphate | intracellular | 4.1.1.36 | RA0C_1614 | -
ATP:pantothenate 4'-phosphotransferase | H(+) + D-pantetheine 4'-phosphate + ADP <-> pantetheine + ATP | intracellular | 2.7.1.33, 2.7.1.34 | RA0C_1410 | -
ATP:pantetheine-4'-phosphate adenylyltransferase | H(+) + ATP + D-pantetheine 4'-phosphate <-> diphosphate(3-) + 3'-dephospho-CoA(2-) | intracellular | 2.7.7.3 | RA0C_1872 | -
ATP:dephospho-CoA 3'-phosphotransferase | H(+) + CoA + ADP <-> ATP + 3'-dephospho-CoA(2-) | intracellular | 2.7.1.24 | RA0C_1695 | -
Dephospho-CoA nucleotidohydrolase | H2O + 3'-dephospho-CoA(2-) <-> 2 H(+) + AMP + D-pantetheine 4'-phosphate | intracellular | 3.6.1.9 | RA0C_1872 | -
(R)-4'-Phosphopantothenate:L-cysteine ligase | H(+) + diphosphate(3-) + AMP + N-[(R)-4-phosphonatopantothenoyl]-L-cysteinate <-> ATP + (R)-4'-phosphopantothenate + L-cysteine zwitterion | intracellular | 6.3.2.5 | RA0C_1614 | -
(R)-4'-Phosphopantothenate:L-cysteine ligase | (R)-4'-phosphopantothenate + L-cysteine zwitterion + CTP(3-) <-> H(+) + diphosphate(3-) + CMP + N-[(R)-4-phosphonatopantothenoyl]-L-cysteinate | intracellular | 6.3.2.5 | RA0C_1614 | -
ATP:pantothenate 4'-phosphotransferase | H(+) + N-[(R)-4-phosphonatopantothenoyl]-L-cysteinate + ADP <-> ATP + N-[(R)-pantothenoyl]-L-cysteinate | intracellular | 2.7.1.33 | RA0C_1410 | -
ATP:pantothenate 4'-phosphotransferase | H(+) + (R)-4'-phosphopantothenate + ADP <-> ATP + (R)-pantothenate | intracellular | 2.7.1.33 | RA0C_1410 | -
5,10-Methylenetetrahydrofolate:3-methyl-2-oxobutanoate hydroxymethyltransferase | (6R)-5,10-methylenetetrahydrofolate + H2O + 3-methyl-2-oxobutanoate <-> (6S)-5,6,7,8-tetrahydrofolate + 2-dehydropantoate | intracellular | 2.1.2.11 | RA0C_1779 | -

Genes: RA0C_0794, RA0C_2004, RA0C_1935, RA0C_0753, RA0C_1695, RA0C_1410, RA0C_1614, RA0C_1779, RA0C_1872

Subsystem: Pantothenate and CoA biosynthesis